Pentose and glucuronate interconversions in Yarrowia lipolytica
Subsystem of Genome-scale model of Yarrowia lipolytica W29 (yhong075-sketch/iyali26_gem), a genome-scale metabolic model of Yarrowia lipolytica. It holds 14 reactions and 17 genes.

- NAD + D-arabinose -> NADH + D-arabinono-1,4-lactone in the cytoplasm. D-arabinose 1-dehydrogenase (NAD) (EC 1.1.1.116), encoded by YALI1_F38466g.
- oxygen + D-arabinono-1,4-lactone <-> hydrogen peroxide + dehydro-D-arabinono-1,4-lactone + H+_p+1 in the cytoplasm. D-arabinono-1,4-lactone oxidase (EC 1.1.3.37), encoded by COBRAProtein265.
- H+_p+1 + NADPH + L-arabinose -> NADP(+)_C21H28N7O17P3 + L-arabinitol in the cytoplasm. arabinose reductase (EC 1.1.1.21, 1.1.1.-), encoded by YALI1_D09870g.
- NADP(+)_C21H28N7O17P3 + D-arabinose -> H+_p+1 + NADPH + D-arabinono-1,4-lactone in the cytoplasm. D-arabinose 1-dehydrogenase (NADP) (EC 1.1.1.117), encoded by YALI1_A21000g or COBRAProtein124 or YALI1_B09211g or YALI1_B28394g or YALI1_C12619g or YALI1_C18771g or YALI1_D05111g or YALI1_E22041g or YALI1_F10224g.
- H+_p+1 + NADPH + D-xylose -> NADP(+)_C21H28N7O17P3 + xylitol in the cytoplasm. xylose reductase (EC 1.1.1.21, 1.1.1.307, 1.1.1.431), encoded by YALI1_D09870g.
- NAD + xylitol -> NADH + D-xylulose in the cytoplasm. xylitol dehydrogenase (D-xyulose-forming) (EC 1.1.1.9, 1.1.1.14), encoded by COBRAProtein140.
- ATP + D-xylulose -> ADP + D-xylulose 5-phosphate in the cytoplasm. xylulokinase (EC 2.7.1.17), encoded by YALI1_F14583g.
- NADH + D-xylulose <-> NAD + D-arabinitol in the cytoplasm. arabinitol dehydrogenase (EC 1.1.1.11), encoded by YALI1_F03452g or YALI1_E06616g.
- NAD + D-arabinitol <-> NADH + D-ribulose in the cytoplasm. D-arabinitol:NAD+ 2-oxidoreductase (EC 1.1.1.250), encoded by YALI1_F03452g.
- UDP-D-glucose + H2O + 2 NAD <-> 3 H+_p+1 + 2 NADH + UDP-D-glucuronate in the cytoplasm. UDP-glucose:NAD+ 6-oxidoreductase (EC 1.1.1.22), encoded by YALI1_D02781g.
- H+_p+1 + NADH + erythrose <-> NAD + erythritol in the cytoplasm. erythrose reductase (EC 1.1.1.21), no gene assigned.
- D-ribulose 5-phosphate <-> D-Arabinose 5-phosphate + 2 H+_p+1 in the cytoplasm. D-arabinose-5-phosphate aldose-ketose-isomerase (EC 5.3.1.13), no gene assigned.
- D-erythrose 4-phosphate + ADP <-> ATP + erythrose in the cytoplasm. erythrose kinase, no gene assigned.
- ATP + D-arabinose -> ADP + D-Arabinose 5-phosphate + 2 H+_p+1 in the cytoplasm. ATP:D-arabinose 5-phosphotransferase (EC 2.7.1.54), no gene assigned.

Genes: YALI1_D09870g, COBRAProtein265, YALI1_F38466g, YALI1_A21000g, COBRAProtein124, YALI1_B09211g, YALI1_B28394g, YALI1_C12619g, YALI1_C18771g, YALI1_D05111g, YALI1_E22041g, YALI1_F10224g, COBRAProtein140, YALI1_F14583g, YALI1_D02781g, YALI1_F03452g, YALI1_E06616g